Pathway: Metabolic pathways - Pectobacterium parmentieri WPP163 (part 2 of 9)
KEGG pathway pwa01100
Organism: Pectobacterium parmentieri WPP163 (Prokaryotes > Bacteria > Enterobacteria > Pectobacterium)
Genes are placed on KEGG's reference pathway by orthology. The organism may not use every step.

De novo purine biosynthesis, PRPP + glutamine => IMP (module M00048, complete in this genome):
Step 10: 1-(5'-Phosphoribosyl)-5-amino-4-imidazolecarboxamide <=> 1-(5'-Phosphoribosyl)-5-formamido-4-imidazolecarboxamide. 10-Formyltetrahydrofolate + 1-(5'-Phosphoribosyl)-5-amino-4-imidazolecarboxamide <=> Tetrahydrofolate + 1-(5'-Phosphoribosyl)-5-formamido-4-imidazolecarboxamide (R04560, EC 2.1.2.3). Catalysed by phosphoribosylaminoimidazolecarboxamide formyltransferase / IMP cyclohydrolase: Pecwa_0229.
Step 11: 1-(5'-Phosphoribosyl)-5-formamido-4-imidazolecarboxamide <=> IMP. IMP + H2O <=> 1-(5'-Phosphoribosyl)-5-formamido-4-imidazolecarboxamide (R01127, EC 3.5.4.10). Catalysed by phosphoribosylaminoimidazolecarboxamide formyltransferase / IMP cyclohydrolase: Pecwa_0229.

Pentose phosphate pathway (Pentose phosphate cycle) (module M00004, complete in this genome):
Step 1: beta-D-Glucose 6-phosphate <=> D-Glucono-1,5-lactone 6-phosphate. beta-D-Glucose 6-phosphate + NADP+ <=> D-Glucono-1,5-lactone 6-phosphate + NADPH + H+ (R02736, EC 1.1.1.363, 1.1.1.49). Catalysed by glucose-6-phosphate 1-dehydrogenase: Pecwa_2116. Alternatively: beta-D-Glucose 6-phosphate + NAD+ <=> D-Glucono-1,5-lactone 6-phosphate + NADH + H+ (R10907, EC 1.1.1.363). Catalysed by glucose-6-phosphate 1-dehydrogenase: Pecwa_2116.
Step 2: D-Glucono-1,5-lactone 6-phosphate <=> 6-Phospho-D-gluconate. D-Glucono-1,5-lactone 6-phosphate + H2O <=> 6-Phospho-D-gluconate (R02035, EC 3.1.1.31). Catalysed by 6-phosphogluconolactonase: Pecwa_3051, Pecwa_3481.
Step 3: 6-Phospho-D-gluconate <=> D-Ribulose 5-phosphate. 6-Phospho-D-gluconate + NADP+ <=> D-Ribulose 5-phosphate + CO2 + NADPH + H+ (R01528, EC 1.1.1.44). Catalysed by 6-phosphogluconate dehydrogenase: Pecwa_3014. Alternatively: 6-Phospho-D-gluconate + NAD+ <=> D-Ribulose 5-phosphate + CO2 + NADH + H+ (R10221, EC 1.1.1.343). Catalysed by 6-phosphogluconate dehydrogenase: Pecwa_3014.
Step 4: D-Ribulose 5-phosphate <=> D-Xylulose 5-phosphate (R01529, EC 5.1.3.1). Catalysed by ribulose-phosphate 3-epimerase: Pecwa_4056.
Step 5: From the product of step 3: D-Ribulose 5-phosphate <=> D-Ribose 5-phosphate. D-Ribose 5-phosphate <=> D-Ribulose 5-phosphate (R01056, EC 5.3.1.6). Catalysed by ribose 5-phosphate isomerase A: Pecwa_3877; ribose 5-phosphate isomerase B: Pecwa_0983.
Step 6: D-Ribose 5-phosphate + D-Xylulose 5-phosphate <=> Sedoheptulose 7-phosphate + D-Glyceraldehyde 3-phosphate. Sedoheptulose 7-phosphate + D-Glyceraldehyde 3-phosphate <=> D-Ribose 5-phosphate + D-Xylulose 5-phosphate (R01641, EC 2.2.1.1). Catalysed by transketolase: Pecwa_0777, Pecwa_0981, Pecwa_2646, Pecwa_2647, Pecwa_3900.
Step 7: Sedoheptulose 7-phosphate + D-Glyceraldehyde 3-phosphate <=> D-Erythrose 4-phosphate + D-Fructose 6-phosphate (R08575, EC 2.2.1.2). Catalysed by transaldolase: Pecwa_0982, Pecwa_3859.
Step 8: D-Erythrose 4-phosphate + D-Xylulose 5-phosphate <=> D-Fructose 6-phosphate + D-Glyceraldehyde 3-phosphate. D-Fructose 6-phosphate + D-Glyceraldehyde 3-phosphate <=> D-Erythrose 4-phosphate + D-Xylulose 5-phosphate (R01067, EC 2.2.1.1). Catalysed by transketolase: Pecwa_0777, Pecwa_0981, Pecwa_2646, Pecwa_2647, Pecwa_3900.
Step 9: D-Fructose 6-phosphate <=> alpha-D-Glucose 6-phosphate. alpha-D-Glucose 6-phosphate <=> D-Fructose 6-phosphate (R13199, EC 5.3.1.9). Catalysed by glucose-6-phosphate isomerase: Pecwa_3946.
Step 10: alpha-D-Glucose 6-phosphate <=> beta-D-Glucose 6-phosphate (R02739, EC 5.1.3.15, 5.3.1.9). Catalysed by glucose-6-phosphate 1-epimerase: Pecwa_2260; glucose-6-phosphate isomerase: Pecwa_3946.

Valine/isoleucine biosynthesis, pyruvate => valine / 2-oxobutanoate => isoleucine (module M00019, complete in this genome):
Step 1: Pyruvate <=> (S)-2-Acetolactate. (S)-2-Acetolactate + CO2 <=> 2 Pyruvate (R00226, EC 2.2.1.6). Catalysed by acetolactate synthase I/II/III large subunit: Pecwa_0836, Pecwa_3793, Pecwa_3813, Pecwa_4221; acetolactate synthase I/III small subunit: Pecwa_3792, Pecwa_3814; acetolactate synthase II small subunit: Pecwa_4220.
Step 2: (S)-2-Acetolactate <=> 3-Hydroxy-3-methyl-2-oxobutanoic acid (R05071, EC 1.1.1.86). Catalysed by ketol-acid reductoisomerase: Pecwa_4213.
Step 3: 3-Hydroxy-3-methyl-2-oxobutanoic acid => (R)-2,3-Dihydroxy-3-methylbutanoate. (R)-2,3-Dihydroxy-3-methylbutanoate + NADP+ <=> 3-Hydroxy-3-methyl-2-oxobutanoic acid + NADPH + H+ (R04440, EC 1.1.1.86). Catalysed by ketol-acid reductoisomerase: Pecwa_4213.
* Alternative to steps 2-3: (S)-2-Acetolactate => (R)-2,3-Dihydroxy-3-methylbutanoate. (R)-2,3-Dihydroxy-3-methylbutanoate + NADP+ <=> (S)-2-Acetolactate + NADPH + H+ (R04439, EC 1.1.1.86). Catalysed by ketol-acid reductoisomerase: Pecwa_4213.
Step 4: (R)-2,3-Dihydroxy-3-methylbutanoate <=> 3-Methyl-2-oxobutanoic acid. (R)-2,3-Dihydroxy-3-methylbutanoate <=> 3-Methyl-2-oxobutanoic acid + H2O (R04441, EC 4.2.1.9). Catalysed by dihydroxy-acid dehydratase: Pecwa_4218.
Step 5: 3-Methyl-2-oxobutanoic acid <=> L-Valine. L-Valine + 2-Oxoglutarate <=> 3-Methyl-2-oxobutanoic acid + L-Glutamate (R01214, EC 2.6.1.42). Catalysed by branched-chain amino acid aminotransferase: Pecwa_4219.
Step 6: New starting compound: 2-Oxobutanoate <=> (S)-2-Aceto-2-hydroxybutanoate. Pyruvate + 2-Oxobutanoate <=> (S)-2-Aceto-2-hydroxybutanoate + CO2 (R08648, EC 2.2.1.6). Catalysed by acetolactate synthase I/II/III large subunit: Pecwa_0836, Pecwa_3793, Pecwa_3813, Pecwa_4221; acetolactate synthase I/III small subunit: Pecwa_3792, Pecwa_3814; acetolactate synthase II small subunit: Pecwa_4220.
Step 7: (S)-2-Aceto-2-hydroxybutanoate <=> (R)-3-Hydroxy-3-methyl-2-oxopentanoate (R05069, EC 1.1.1.86). Catalysed by ketol-acid reductoisomerase: Pecwa_4213.
Step 8: (R)-3-Hydroxy-3-methyl-2-oxopentanoate => (R)-2,3-Dihydroxy-3-methylpentanoate. (R)-2,3-Dihydroxy-3-methylpentanoate + NADP+ <=> (R)-3-Hydroxy-3-methyl-2-oxopentanoate + NADPH + H+ (R05068, EC 1.1.1.86). Catalysed by ketol-acid reductoisomerase: Pecwa_4213.
Step 9: (R)-2,3-Dihydroxy-3-methylpentanoate <=> (S)-3-Methyl-2-oxopentanoic acid. (R)-2,3-Dihydroxy-3-methylpentanoate <=> (S)-3-Methyl-2-oxopentanoic acid + H2O (R05070, EC 4.2.1.9). Catalysed by dihydroxy-acid dehydratase: Pecwa_4218.
Step 10: (S)-3-Methyl-2-oxopentanoic acid <=> L-Isoleucine. L-Isoleucine + 2-Oxoglutarate <=> (S)-3-Methyl-2-oxopentanoic acid + L-Glutamate (R02199, EC 2.6.1.42). Catalysed by branched-chain amino acid aminotransferase: Pecwa_4219.

Heme biosynthesis, plants and bacteria, glutamate => heme (module M00121, complete in this genome):
Step 1: L-Glutamate <=> L-Glutamyl-tRNA(Glu). tRNA(Glu) + L-Glutamate + ATP <=> L-Glutamyl-tRNA(Glu) + Diphosphate + AMP (R05578, EC 6.1.1.17). Catalysed by glutamyl-tRNA synthetase: Pecwa_1191.
Step 2: L-Glutamyl-tRNA(Glu) <=> (S)-4-Amino-5-oxopentanoate. L-Glutamyl-tRNA(Glu) + NADPH + H+ <=> (S)-4-Amino-5-oxopentanoate + tRNA(Glu) + NADP+ (R04109, EC 1.2.1.70). Catalysed by glutamyl-tRNA reductase: Pecwa_2408.
Step 3: (S)-4-Amino-5-oxopentanoate <=> 5-Aminolevulinate. 5-Aminolevulinate <=> (S)-4-Amino-5-oxopentanoate (R02272, EC 5.4.3.8). Catalysed by glutamate-1-semialdehyde 2,1-aminomutase: Pecwa_1175.
Step 4: 5-Aminolevulinate <=> Porphobilinogen. 2 5-Aminolevulinate <=> Porphobilinogen + 2 H2O (R00036, EC 4.2.1.24). Catalysed by porphobilinogen synthase: Pecwa_4240.
Step 5: Porphobilinogen <=> Hydroxymethylbilane. 4 Porphobilinogen + H2O <=> Hydroxymethylbilane + 4 Ammonia (R00084, EC 2.5.1.61). Catalysed by hydroxymethylbilane synthase: Pecwa_4171.
Step 6: Hydroxymethylbilane <=> Uroporphyrinogen III. Hydroxymethylbilane <=> Uroporphyrinogen III + H2O (R03165, EC 4.2.1.75). Catalysed by uroporphyrinogen-III synthase: Pecwa_4172.
Step 7: Uroporphyrinogen III <=> Coproporphyrinogen III. Uroporphyrinogen III <=> Coproporphyrinogen III + 4 CO2 (R03197, EC 4.1.1.37). Catalysed by uroporphyrinogen decarboxylase: Pecwa_0223.
Step 8: Coproporphyrinogen III <=> Protoporphyrinogen IX. Coproporphyrinogen III + Oxygen <=> Protoporphyrinogen IX + 2 CO2 + 2 H2O (R03220, EC 1.3.3.3). Catalysed by coproporphyrinogen III oxidase: Pecwa_0993. Alternatively: Coproporphyrinogen III + 2 S-Adenosyl-L-methionine <=> Protoporphyrinogen IX + 2 CO2 + 2 L-Methionine + 2 5'-Deoxyadenosine (R06895, EC 1.3.98.3). Catalysed by oxygen-independent coproporphyrinogen III oxidase: Pecwa_1511, Pecwa_4514.
Step 9: Protoporphyrinogen IX <=> Protoporphyrin. Protoporphyrinogen IX + 3 Quinone <=> Protoporphyrin + 3 Hydroquinone (R09489, EC 1.3.5.3). Catalysed by menaquinone-dependent protoporphyrinogen oxidase: Pecwa_4230.
Step 10: Protoporphyrin <=> Heme. Protoporphyrin + Fe2+ <=> Heme + 2 H+ (R00310, EC 4.98.1.1). Catalysed by protoporphyrin/coproporphyrin ferrochelatase: Pecwa_3230.

Histidine biosynthesis, PRPP => histidine (module M00026, complete in this genome):
Step 1: 5-Phospho-alpha-D-ribose 1-diphosphate <=> 1-(5-Phospho-D-ribosyl)-ATP. 1-(5-Phospho-D-ribosyl)-ATP + Diphosphate <=> ATP + 5-Phospho-alpha-D-ribose 1-diphosphate (R01071, EC 2.4.2.17). Catalysed by ATP phosphoribosyltransferase: Pecwa_2012.
Step 2: 1-(5-Phospho-D-ribosyl)-ATP <=> Phosphoribosyl-AMP. 1-(5-Phospho-D-ribosyl)-ATP + H2O <=> Phosphoribosyl-AMP + Diphosphate (R04035, EC 3.6.1.31). Catalysed by phosphoribosyl-AMP cyclohydrolase / phosphoribosyl-ATP pyrophosphohydrolase: Pecwa_2005.
Step 3: Phosphoribosyl-AMP <=> 5-(5-Phospho-D-ribosylaminoformimino)-1-(5-phosphoribosyl)-imidazole-4-carboxamide. Phosphoribosyl-AMP + H2O <=> 5-(5-Phospho-D-ribosylaminoformimino)-1-(5-phosphoribosyl)-imidazole-4-carboxamide (R04037, EC 3.5.4.19). Catalysed by phosphoribosyl-AMP cyclohydrolase / phosphoribosyl-ATP pyrophosphohydrolase: Pecwa_2005.
Step 4: 5-(5-Phospho-D-ribosylaminoformimino)-1-(5-phosphoribosyl)-imidazole-4-carboxamide <=> N-(5'-Phospho-D-1'-ribulosylformimino)-5-amino-1-(5''-phospho-D-ribosyl)-4-imidazolecarboxamide (R04640, EC 5.3.1.16). Catalysed by phosphoribosylformimino-5-aminoimidazole carboxamide ribotide isomerase: Pecwa_2007.
Step 5: N-(5'-Phospho-D-1'-ribulosylformimino)-5-amino-1-(5''-phospho-D-ribosyl)-4-imidazolecarboxamide <=> D-erythro-1-(Imidazol-4-yl)glycerol 3-phosphate. N-(5'-Phospho-D-1'-ribulosylformimino)-5-amino-1-(5''-phospho-D-ribosyl)-4-imidazolecarboxamide + L-Glutamine <=> D-erythro-1-(Imidazol-4-yl)glycerol 3-phosphate + 1-(5'-Phosphoribosyl)-5-amino-4-imidazolecarboxamide + L-Glutamate (R04558, EC 4.3.2.10). Catalysed by imidazole glycerol-phosphate synthase subunit HisF: Pecwa_2006; imidazole glycerol-phosphate synthase subunit HisH: Pecwa_2008.
Step 6: D-erythro-1-(Imidazol-4-yl)glycerol 3-phosphate <=> 3-(Imidazol-4-yl)-2-oxopropyl phosphate. D-erythro-1-(Imidazol-4-yl)glycerol 3-phosphate <=> 3-(Imidazol-4-yl)-2-oxopropyl phosphate + H2O (R03457, EC 4.2.1.19). Catalysed by imidazoleglycerol-phosphate dehydratase / histidinol-phosphatase: Pecwa_2009.
Step 7: 3-(Imidazol-4-yl)-2-oxopropyl phosphate <=> L-Histidinol phosphate. L-Histidinol phosphate + 2-Oxoglutarate <=> 3-(Imidazol-4-yl)-2-oxopropyl phosphate + L-Glutamate (R03243, EC 2.6.1.9). Catalysed by histidinol-phosphate aminotransferase: Pecwa_2010, Pecwa_2352.
Step 8: L-Histidinol phosphate <=> L-Histidinol. L-Histidinol phosphate + H2O <=> L-Histidinol + Orthophosphate (R03013, EC 3.1.3.15). Catalysed by imidazoleglycerol-phosphate dehydratase / histidinol-phosphatase: Pecwa_2009; histidinol-phosphatase: Pecwa_2480.
Step 9: L-Histidinol <=> L-Histidinal. L-Histidinol + NAD+ <=> L-Histidinal + NADH + H+ (R03012, EC 1.1.1.23). Catalysed by histidinol dehydrogenase: Pecwa_2011.
Step 10: L-Histidinal <=> L-Histidine. L-Histidinal + H2O + NAD+ <=> L-Histidine + NADH + H+ (R01163, EC 1.1.1.23). Catalysed by histidinol dehydrogenase: Pecwa_2011.

Glycolysis (Embden-Meyerhof pathway), glucose => pyruvate (module M00001, complete in this genome):
Step 1: alpha-D-Glucose <=> alpha-D-Glucose 6-phosphate. ATP + alpha-D-Glucose <=> ADP + alpha-D-Glucose 6-phosphate (R01786, EC 2.7.1.2). Catalysed by glucokinase: Pecwa_3057.
Step 2: alpha-D-Glucose 6-phosphate <=> D-Fructose 6-phosphate. Reaction R13199 (Pecwa_3946), as in step 9 of module M00004.
Step 3: D-Fructose 6-phosphate <=> D-Fructose 1,6-bisphosphate. ATP + D-Fructose 6-phosphate <=> ADP + D-Fructose 1,6-bisphosphate (R00756, EC 2.7.1.11). Catalysed by 6-phosphofructokinase 1: Pecwa_0138, Pecwa_2252.
Step 4: D-Fructose 1,6-bisphosphate <=> Glycerone phosphate + D-Glyceraldehyde 3-phosphate (R01068, EC 4.1.2.13). Catalysed by fructose-bisphosphate aldolase, class II: Pecwa_0331, Pecwa_0332, Pecwa_3897.
Step 5: Glycerone phosphate <=> D-Glyceraldehyde 3-phosphate. D-Glyceraldehyde 3-phosphate <=> Glycerone phosphate (R01015, EC 5.3.1.1). Catalysed by triosephosphate isomerase (TIM): Pecwa_0169.
Step 6: D-Glyceraldehyde 3-phosphate <=> 3-Phospho-D-glyceroyl phosphate. D-Glyceraldehyde 3-phosphate + Orthophosphate + NAD+ <=> 3-Phospho-D-glyceroyl phosphate + NADH + H+ (R01061, EC 1.2.1.12). Catalysed by glyceraldehyde 3-phosphate dehydrogenase (phosphorylating): Pecwa_2261.
Step 7: 3-Phospho-D-glyceroyl phosphate <=> 3-Phospho-D-glycerate. ATP + 3-Phospho-D-glycerate <=> ADP + 3-Phospho-D-glyceroyl phosphate (R01512, EC 2.7.2.3). Catalysed by phosphoglycerate kinase: Pecwa_3898.
Step 8: 3-Phospho-D-glycerate <=> 2-Phospho-D-glycerate. 2-Phospho-D-glycerate <=> 3-Phospho-D-glycerate (R01518, EC 5.4.2.11). Catalysed by 2,3-bisphosphoglycerate-dependent phosphoglycerate mutase: Pecwa_3076; 2,3-bisphosphoglycerate-dependent phosphoglycerate mutase: Pecwa_3868.
Step 9: 2-Phospho-D-glycerate <=> Phosphoenolpyruvate. 2-Phospho-D-glycerate <=> Phosphoenolpyruvate + H2O (R00658, EC 4.2.1.11). Catalysed by enolase 1/2/3: Pecwa_3545.
Step 10: Phosphoenolpyruvate <=> Pyruvate. ATP + Pyruvate <=> ADP + Phosphoenolpyruvate (R00200, EC 2.7.1.40). Catalysed by pyruvate kinase: Pecwa_2114, Pecwa_2744, Pecwa_3622.

Lysine biosynthesis, succinyl-DAP pathway, aspartate => lysine (module M00016, complete in this genome):
Step 1: L-Aspartate <=> 4-Phospho-L-aspartate. ATP + L-Aspartate <=> ADP + 4-Phospho-L-aspartate (R00480, EC 2.7.2.4). Catalysed by aspartate kinase: Pecwa_3947; bifunctional aspartokinase / homoserine dehydrogenase 1: Pecwa_3863; bifunctional aspartokinase / homoserine dehydrogenase 2: Pecwa_0190.
Step 2: 4-Phospho-L-aspartate <=> L-Aspartate 4-semialdehyde. L-Aspartate 4-semialdehyde + Orthophosphate + NADP+ <=> 4-Phospho-L-aspartate + NADPH + H+ (R02291, EC 1.2.1.11). Catalysed by aspartate-semialdehyde dehydrogenase: Pecwa_4139.
Step 3: L-Aspartate 4-semialdehyde <=> (2S,4S)-4-Hydroxy-2,3,4,5-tetrahydrodipicolinate. L-Aspartate 4-semialdehyde + Pyruvate <=> (2S,4S)-4-Hydroxy-2,3,4,5-tetrahydrodipicolinate + H2O (R10147, EC 4.3.3.7). Catalysed by 4-hydroxy-tetrahydrodipicolinate synthase: Pecwa_0016, Pecwa_3179, Pecwa_3709, Pecwa_4125.
Step 4: (2S,4S)-4-Hydroxy-2,3,4,5-tetrahydrodipicolinate <=> 2,3,4,5-Tetrahydrodipicolinate. 2,3,4,5-Tetrahydrodipicolinate + NAD+ + H2O <=> (2S,4S)-4-Hydroxy-2,3,4,5-tetrahydrodipicolinate + NADH + H+ (R04198, EC 1.17.1.8). Catalysed by 4-hydroxy-tetrahydrodipicolinate reductase: Pecwa_3842. Alternatively: 2,3,4,5-Tetrahydrodipicolinate + NADP+ + H2O <=> (2S,4S)-4-Hydroxy-2,3,4,5-tetrahydrodipicolinate + NADPH + H+ (R04199, EC 1.17.1.8). Catalysed by 4-hydroxy-tetrahydrodipicolinate reductase: Pecwa_3842.
Step 5: 2,3,4,5-Tetrahydrodipicolinate <=> N-Succinyl-2-L-amino-6-oxoheptanedioate. Succinyl-CoA + 2,3,4,5-Tetrahydrodipicolinate + H2O <=> CoA + N-Succinyl-2-L-amino-6-oxoheptanedioate (R04365, EC 2.3.1.117). Catalysed by 2,3,4,5-tetrahydropyridine-2,6-dicarboxylate N-succinyltransferase: Pecwa_3363.
Step 6: N-Succinyl-2-L-amino-6-oxoheptanedioate <=> N-Succinyl-LL-2,6-diaminoheptanedioate. N-Succinyl-LL-2,6-diaminoheptanedioate + 2-Oxoglutarate <=> N-Succinyl-2-L-amino-6-oxoheptanedioate + L-Glutamate (R04475, EC 2.6.1.17). Catalysed by acetylornithine/N-succinyldiaminopimelate aminotransferase: Pecwa_4033.
Step 7: N-Succinyl-LL-2,6-diaminoheptanedioate <=> LL-2,6-Diaminoheptanedioate. N-Succinyl-LL-2,6-diaminoheptanedioate + H2O <=> Succinate + LL-2,6-Diaminoheptanedioate (R02734, EC 3.5.1.18). Catalysed by succinyl-diaminopimelate desuccinylase: Pecwa_3162.
Step 8: LL-2,6-Diaminoheptanedioate <=> meso-2,6-Diaminoheptanedioate (R02735, EC 5.1.1.7). Catalysed by diaminopimelate epimerase: Pecwa_4166.
Step 9: meso-2,6-Diaminoheptanedioate <=> L-Lysine. meso-2,6-Diaminoheptanedioate <=> L-Lysine + CO2 (R00451, EC 4.1.1.20). Catalysed by diaminopimelate decarboxylase: Pecwa_3625.

Methionine biosynthesis, aspartate => homoserine => methionine (module M00017, complete in this genome):
Step 1: L-Aspartate <=> 4-Phospho-L-aspartate. Reaction R00480 (Pecwa_3947, Pecwa_3863, Pecwa_0190), as in step 1 of module M00016.
Step 2: 4-Phospho-L-aspartate <=> L-Aspartate 4-semialdehyde. Reaction R02291 (Pecwa_4139), as in step 2 of module M00016.
Step 3: L-Aspartate 4-semialdehyde <=> L-Homoserine. L-Homoserine + NAD+ <=> L-Aspartate 4-semialdehyde + NADH + H+ (R01773, EC 1.1.1.3). Catalysed by bifunctional aspartokinase / homoserine dehydrogenase 1: Pecwa_3863; bifunctional aspartokinase / homoserine dehydrogenase 2: Pecwa_0190. Alternatively: L-Homoserine + NADP+ <=> L-Aspartate 4-semialdehyde + NADPH + H+ (R01775, EC 1.1.1.3). Catalysed by bifunctional aspartokinase / homoserine dehydrogenase 1: Pecwa_3863; bifunctional aspartokinase / homoserine dehydrogenase 2: Pecwa_0190.
Step 4: L-Homoserine <=> O-Succinyl-L-homoserine. Succinyl-CoA + L-Homoserine <=> CoA + O-Succinyl-L-homoserine (R01777, EC 2.3.1.46). Catalysed by homoserine O-acetyltransferase/O-succinyltransferase: Pecwa_0430; homoserine O-succinyltransferase/O-acetyltransferase: Pecwa_3959.
Step 5: O-Succinyl-L-homoserine <=> L-Cystathionine. O-Succinyl-L-homoserine + L-Cysteine <=> L-Cystathionine + Succinate (R03260, EC 2.5.1.48). Catalysed by cystathionine gamma-synthase: Pecwa_0189.
Step 6: From the product of step 3: L-Homoserine <=> O-Phospho-L-homoserine. ATP + L-Homoserine <=> ADP + O-Phospho-L-homoserine (R01771, EC 2.7.1.39). Catalysed by homoserine kinase: Pecwa_3862.
Step 7: O-Phospho-L-homoserine <=> L-Cystathionine. Reaction R13363. No gene is listed for this step.
Step 8: L-Cystathionine <=> L-Homocysteine. L-Cystathionine + H2O <=> L-Homocysteine + Ammonia + Pyruvate (R01286, EC 4.4.1.13). Catalysed by cysteine-S-conjugate beta-lyase: Pecwa_0384, Pecwa_1053.
Step 9: L-Homocysteine <=> L-Methionine. 5-Methyltetrahydrofolate + L-Homocysteine <=> Tetrahydrofolate + L-Methionine (R00946, EC 2.1.1.13). Catalysed by 5-methyltetrahydrofolate--homocysteine methyltransferase: Pecwa_3951. Alternatively: 5-Methyltetrahydropteroyltri-L-glutamate + L-Homocysteine <=> Tetrahydropteroyltri-L-glutamate + L-Methionine (R04405, EC 2.1.1.14). Catalysed by 5-methyltetrahydropteroyltriglutamate--homocysteine methyltransferase: Pecwa_1367, Pecwa_4356.

Pimeloyl-ACP biosynthesis, BioC-BioH pathway, malonyl-ACP => pimeloyl-ACP (module M00572, complete in this genome):
Step 1: Malonyl-[acyl-carrier protein] <=> Malonyl-[acp] methyl ester. S-Adenosyl-L-methionine + Malonyl-[acyl-carrier protein] <=> S-Adenosyl-L-homocysteine + Malonyl-[acp] methyl ester (R09543, EC 2.1.1.197). Catalysed by malonyl-CoA O-methyltransferase: Pecwa_2962.
Step 2: Malonyl-[acp] methyl ester <=> 3-Ketoglutaryl-[acp] methyl ester. Malonyl-[acp] methyl ester + Malonyl-[acyl-carrier protein] <=> 3-Ketoglutaryl-[acp] methyl ester + CO2 + Acyl-carrier protein (R10115, EC 2.3.1.179, 2.3.1.41). Catalysed by 3-oxoacyl-[acyl-carrier-protein] synthase I: Pecwa_1459, Pecwa_4579; 3-oxoacyl-[acyl-carrier-protein] synthase II: Pecwa_2806, Pecwa_4582.
Step 3: 3-Ketoglutaryl-[acp] methyl ester <=> 3-Hydroxyglutaryl-[acp] methyl ester. 3-Ketoglutaryl-[acp] methyl ester + NADPH + H+ <=> 3-Hydroxyglutaryl-[acp] methyl ester + NADP+ (R10116, EC 1.1.1.100). Catalysed by 3-oxoacyl-[acyl-carrier protein] reductase: Pecwa_2808, Pecwa_3713, Pecwa_4581.
Step 4: 3-Hydroxyglutaryl-[acp] methyl ester <=> Enoylglutaryl-[acp] methyl ester. 3-Hydroxyglutaryl-[acp] methyl ester <=> Enoylglutaryl-[acp] methyl ester + H2O (R10117, EC 4.2.1.59). Catalysed by 3-hydroxyacyl-[acyl-carrier-protein] dehydratase: Pecwa_3349.
Step 5: Enoylglutaryl-[acp] methyl ester <=> Glutaryl-[acp] methyl ester. Enoylglutaryl-[acp] methyl ester + NADPH + H+ <=> Glutaryl-[acp] methyl ester + NADP+ (R10118, EC 1.3.1.10). Catalysed by enoyl-[acyl-carrier protein] reductase I: Pecwa_2618.
Step 6: Glutaryl-[acp] methyl ester <=> 3-Ketopimeloyl-[acp] methyl ester. Glutaryl-[acp] methyl ester + Malonyl-[acyl-carrier protein] <=> 3-Ketopimeloyl-[acp] methyl ester + CO2 + Acyl-carrier protein (R10119, EC 2.3.1.179, 2.3.1.41). Catalysed by 3-oxoacyl-[acyl-carrier-protein] synthase I: Pecwa_1459, Pecwa_4579; 3-oxoacyl-[acyl-carrier-protein] synthase II: Pecwa_2806, Pecwa_4582.
Step 7: 3-Ketopimeloyl-[acp] methyl ester <=> 3-Hydroxypimeloyl-[acp] methyl ester. 3-Ketopimeloyl-[acp] methyl ester + NADPH + H+ <=> 3-Hydroxypimeloyl-[acp] methyl ester + NADP+ (R10120, EC 1.1.1.100). Catalysed by 3-oxoacyl-[acyl-carrier protein] reductase: Pecwa_2808, Pecwa_3713, Pecwa_4581.
Step 8: 3-Hydroxypimeloyl-[acp] methyl ester <=> Enoylpimeloyl-[acp] methyl ester. 3-Hydroxypimeloyl-[acp] methyl ester <=> Enoylpimeloyl-[acp] methyl ester + H2O (R10121, EC 4.2.1.59). Catalysed by 3-hydroxyacyl-[acyl-carrier-protein] dehydratase: Pecwa_3349.
Step 9: Enoylpimeloyl-[acp] methyl ester <=> Pimeloyl-[acyl-carrier protein] methyl ester. Enoylpimeloyl-[acp] methyl ester + NADPH + H+ <=> Pimeloyl-[acyl-carrier protein] methyl ester + NADP+ (R10122, EC 1.3.1.10). Catalysed by enoyl-[acyl-carrier protein] reductase I: Pecwa_2618.
Step 10: Pimeloyl-[acyl-carrier protein] methyl ester <=> Pimeloyl-[acyl-carrier protein]. Pimeloyl-[acyl-carrier protein] methyl ester + H2O <=> Pimeloyl-[acyl-carrier protein] + Methanol (R09725, EC 3.1.1.85). Catalysed by pimeloyl-[acyl-carrier protein] methyl ester esterase: Pecwa_4117.

Riboflavin biosynthesis, plants and bacteria, GTP => riboflavin/FMN/FAD (module M00125, complete in this genome):
Step 1: GTP <=> 2,5-Diamino-6-(5-phospho-D-ribosylamino)pyrimidin-4(3H)-one. GTP + 4 H2O <=> Formate + 2,5-Diamino-6-(5-phospho-D-ribosylamino)pyrimidin-4(3H)-one + 2 Orthophosphate (R00425, EC 3.5.4.25). Catalysed by GTP cyclohydrolase II: Pecwa_2653.
Step 2: 2,5-Diamino-6-(5-phospho-D-ribosylamino)pyrimidin-4(3H)-one <=> 5-Amino-6-(5'-phosphoribosylamino)uracil. 2,5-Diamino-6-(5-phospho-D-ribosylamino)pyrimidin-4(3H)-one + H2O <=> 5-Amino-6-(5'-phosphoribosylamino)uracil + Ammonia (R03459, EC 3.5.4.26). Catalysed by diaminohydroxyphosphoribosylaminopyrimidine deaminase / 5-amino-6-(5-phosphoribosylamino)uracil reductase: Pecwa_3285.
Step 3: 5-Amino-6-(5'-phosphoribosylamino)uracil <=> 5-Amino-6-(5'-phospho-D-ribitylamino)uracil. 5-Amino-6-(5'-phospho-D-ribitylamino)uracil + NADP+ <=> 5-Amino-6-(5'-phosphoribosylamino)uracil + NADPH + H+ (R03458, EC 1.1.1.193). Catalysed by diaminohydroxyphosphoribosylaminopyrimidine deaminase / 5-amino-6-(5-phosphoribosylamino)uracil reductase: Pecwa_3285.
Step 4: 5-Amino-6-(5'-phospho-D-ribitylamino)uracil <=> 5-Amino-6-(1-D-ribitylamino)uracil. 5-Amino-6-(5'-phospho-D-ribitylamino)uracil + H2O <=> 5-Amino-6-(1-D-ribitylamino)uracil + Orthophosphate (R07280, EC 3.1.3.104). Catalysed by FMN hydrolase / 5-amino-6-(5-phospho-D-ribitylamino)uracil phosphatase: Pecwa_4163.
Step 5: New starting compound: D-Ribulose 5-phosphate <=> L-3,4-Dihydroxybutan-2-one 4-phosphate. D-Ribulose 5-phosphate <=> L-3,4-Dihydroxybutan-2-one 4-phosphate + Formate (R07281, EC 4.1.99.12). Catalysed by 3,4-dihydroxy 2-butanone 4-phosphate synthase: Pecwa_1018.
Step 6: 5-Amino-6-(1-D-ribitylamino)uracil + L-3,4-Dihydroxybutan-2-one 4-phosphate <=> 6,7-Dimethyl-8-(D-ribityl)lumazine. 5-Amino-6-(1-D-ribitylamino)uracil + L-3,4-Dihydroxybutan-2-one 4-phosphate <=> 6,7-Dimethyl-8-(D-ribityl)lumazine + 2 H2O + Orthophosphate (R04457, EC 2.5.1.78). Catalysed by 6,7-dimethyl-8-ribityllumazine synthase: Pecwa_3284.
Step 7: 6,7-Dimethyl-8-(D-ribityl)lumazine <=> Riboflavin. 2 6,7-Dimethyl-8-(D-ribityl)lumazine <=> Riboflavin + 5-Amino-6-(1-D-ribitylamino)uracil (R00066, EC 2.5.1.9). Catalysed by riboflavin synthase: Pecwa_2674.
Step 8: Riboflavin <=> FMN. ATP + Riboflavin <=> ADP + FMN (R00549, EC 2.7.1.26). Catalysed by riboflavin kinase / FMN adenylyltransferase: Pecwa_3847.
Step 9: FMN <=> FAD. ATP + FMN <=> Diphosphate + FAD (R00161, EC 2.7.7.2). Catalysed by riboflavin kinase / FMN adenylyltransferase: Pecwa_3847.

Menaquinone biosynthesis, chorismate (+ polyprenyl-PP) => menaquinol (module M00116, complete in this genome):
Step 1: Chorismate <=> Isochorismate (R01717, EC 5.4.4.2). Catalysed by isochorismate synthase: Pecwa_0560; menaquinone-specific isochorismate synthase: Pecwa_3204.
Step 2: Isochorismate <=> 2-Succinyl-5-enolpyruvyl-6-hydroxy-3-cyclohexene-1-carboxylate. Isochorismate + 2-Oxoglutarate <=> 2-Succinyl-5-enolpyruvyl-6-hydroxy-3-cyclohexene-1-carboxylate + CO2 (R08165, EC 2.2.1.9). Catalysed by 2-succinyl-5-enolpyruvyl-6-hydroxy-3-cyclohexene-1-carboxylate synthase: Pecwa_3203.
Step 3: 2-Succinyl-5-enolpyruvyl-6-hydroxy-3-cyclohexene-1-carboxylate <=> (1R,6R)-6-Hydroxy-2-succinylcyclohexa-2,4-diene-1-carboxylate. 2-Succinyl-5-enolpyruvyl-6-hydroxy-3-cyclohexene-1-carboxylate <=> (1R,6R)-6-Hydroxy-2-succinylcyclohexa-2,4-diene-1-carboxylate + Pyruvate (R08166, EC 4.2.99.20). Catalysed by 2-succinyl-6-hydroxy-2,4-cyclohexadiene-1-carboxylate synthase: Pecwa_3202.
Step 4: (1R,6R)-6-Hydroxy-2-succinylcyclohexa-2,4-diene-1-carboxylate <=> 2-Succinylbenzoate. 2-Succinylbenzoate + H2O <=> (1R,6R)-6-Hydroxy-2-succinylcyclohexa-2,4-diene-1-carboxylate (R04031, EC 4.2.1.113). Catalysed by o-succinylbenzoate synthase: Pecwa_2532, Pecwa_3200.
Step 5: 2-Succinylbenzoate <=> 2-Succinylbenzoyl-CoA. ATP + 2-Succinylbenzoate + CoA <=> AMP + Diphosphate + 2-Succinylbenzoyl-CoA (R04030, EC 6.2.1.26). Catalysed by o-succinylbenzoate---CoA ligase: Pecwa_3199.
Step 6: 2-Succinylbenzoyl-CoA <=> 1,4-Dihydroxy-2-naphthoyl-CoA. 2-Succinylbenzoyl-CoA <=> 1,4-Dihydroxy-2-naphthoyl-CoA + H2O (R07263, EC 4.1.3.36). Catalysed by naphthoate synthase: Pecwa_3201.
Step 7: 1,4-Dihydroxy-2-naphthoyl-CoA <=> 1,4-Dihydroxy-2-naphthoate. 1,4-Dihydroxy-2-naphthoyl-CoA + H2O <=> 1,4-Dihydroxy-2-naphthoate + CoA (R07262, EC 3.1.2.28). Catalysed by 1,4-dihydroxy-2-naphthoyl-CoA hydrolase: Pecwa_2754.
Step 8: 1,4-Dihydroxy-2-naphthoate + all-trans-Polyprenyl diphosphate <=> Demethylmenaquinol. all-trans-Polyprenyl diphosphate + 1,4-Dihydroxy-2-naphthoate <=> Demethylmenaquinol + Diphosphate + CO2 (R10757, EC 2.5.1.74). Catalysed by 1,4-dihydroxy-2-naphthoate polyprenyltransferase: Pecwa_0178.
Step 9: Demethylmenaquinol <=> Menaquinol. Demethylmenaquinol + S-Adenosyl-L-methionine <=> Menaquinol + S-Adenosyl-L-homocysteine (R09736, EC 2.1.1.163). Catalysed by demethylmenaquinone methyltransferase / 2-methoxy-6-polyprenyl-1,4-benzoquinol methylase: Pecwa_4247.

Ubiquinone biosynthesis, prokaryotes, chorismate (+ polyprenyl-PP) => ubiquinol (module M00117, complete in this genome):
Step 1: Chorismate <=> 4-Hydroxybenzoate. 4-Hydroxybenzoate + Pyruvate <=> Chorismate (R01302, EC 4.1.3.40). Catalysed by chorismate lyase: Pecwa_0729.
Step 2: 4-Hydroxybenzoate + all-trans-Polyprenyl diphosphate <=> 4-Hydroxy-3-polyprenylbenzoate. all-trans-Polyprenyl diphosphate + 4-Hydroxybenzoate <=> 4-Hydroxy-3-polyprenylbenzoate + Diphosphate (R05000, EC 2.5.1.39). Catalysed by 4-hydroxybenzoate polyprenyltransferase: Pecwa_0730.
Step 3: 4-Hydroxy-3-polyprenylbenzoate <=> 2-Polyprenylphenol. 2-Polyprenylphenol + CO2 <=> 4-Hydroxy-3-polyprenylbenzoate (R04985, EC 4.1.1.98). Catalysed by 4-hydroxy-3-polyprenylbenzoate decarboxylase: Pecwa_4238; flavin prenyltransferase: Pecwa_1472.
Step 4: 2-Polyprenylphenol <=> 2-Polyprenyl-6-hydroxyphenol. 2-Polyprenylphenol + NADPH + H+ + Oxygen <=> 2-Polyprenyl-6-hydroxyphenol + NADP+ + H2O (R08768, EC 1.14.13.240). Catalysed by 2-polyprenylphenol 6-hydroxylase: Pecwa_0539.
Step 5: 2-Polyprenyl-6-hydroxyphenol <=> 2-Polyprenyl-6-methoxyphenol. 2-Polyprenyl-6-hydroxyphenol + S-Adenosyl-L-methionine <=> 2-Polyprenyl-6-methoxyphenol + S-Adenosyl-L-homocysteine (R08769, EC 2.1.1.222). Catalysed by 2-polyprenyl-6-hydroxyphenyl methylase / 3-demethylubiquinone-9 3-methyltransferase: Pecwa_3212.
Step 6: 2-Polyprenyl-6-methoxyphenol <=> 2-Methoxy-6-all-trans-polyprenyl-1,4-benzoquinol. 2-Polyprenyl-6-methoxyphenol + Oxygen <=> 2-Methoxy-6-all-trans-polyprenyl-1,4-benzoquinol + H2O (R12658, EC 1.14.13.-). Catalysed by 2-octaprenyl-6-methoxyphenol hydroxylase: Pecwa_0540.
Step 7: 2-Methoxy-6-all-trans-polyprenyl-1,4-benzoquinol <=> 5-Methoxy-2-methyl-3-(all-trans-polyprenyl)benzene-1,4-diol. S-Adenosyl-L-methionine + 2-Methoxy-6-all-trans-polyprenyl-1,4-benzoquinol <=> S-Adenosyl-L-homocysteine + 5-Methoxy-2-methyl-3-(all-trans-polyprenyl)benzene-1,4-diol (R09737, EC 2.1.1.201). Catalysed by demethylmenaquinone methyltransferase / 2-methoxy-6-polyprenyl-1,4-benzoquinol methylase: Pecwa_4247.
Step 8: 5-Methoxy-2-methyl-3-(all-trans-polyprenyl)benzene-1,4-diol <=> 3-Demethylubiquinol. 5-Methoxy-2-methyl-3-(all-trans-polyprenyl)benzene-1,4-diol + Reduced acceptor + Oxygen <=> 3-Demethylubiquinol + Acceptor + H2O (R12067, EC 1.14.99.60). Catalysed by 3-demethoxyubiquinol 3-hydroxylase: Pecwa_3133.
